# Biosynthesis of nucleotide sugars - Paenibacillus chitinolyticus
KEGG pathway pchi01250
Organism: Paenibacillus chitinolyticus (Prokaryotes > Bacteria > Bacilli > Paenibacillus)
Genes are placed on KEGG's reference pathway by orthology. The organism may not use every step.
Class: Pathway map

UDP-MurNAc biosynthesis, Fru-6P => UDP-MurNAc (module M00995, complete in this genome)
Step 1: D-Fructose 6-phosphate => D-Glucosamine 6-phosphate. L-Glutamine + D-Fructose 6-phosphate <=> L-Glutamate + D-Glucosamine 6-phosphate (R00768, EC 2.6.1.16). Catalysed by glutamine---fructose-6-phosphate transaminase (isomerizing): PC41400_10265, glmS (PC41400_28820).
Step 2: D-Glucosamine 6-phosphate => alpha-D-Glucosamine 1-phosphate. alpha-D-Glucosamine 1-phosphate <=> D-Glucosamine 6-phosphate (R02060, EC 5.4.2.10). Catalysed by phosphoglucosamine mutase: PC41400_28830.
Step 3: alpha-D-Glucosamine 1-phosphate => N-Acetyl-alpha-D-glucosamine 1-phosphate. Acetyl-CoA + alpha-D-Glucosamine 1-phosphate <=> CoA + N-Acetyl-alpha-D-glucosamine 1-phosphate (R05332, EC 2.3.1.157). Catalysed by bifunctional UDP-N-acetylglucosamine pyrophosphorylase / glucosamine-1-phosphate N-acetyltransferase: glmU (PC41400_03120).
Step 4: N-Acetyl-alpha-D-glucosamine 1-phosphate => UDP-N-acetyl-alpha-D-glucosamine. UTP + N-Acetyl-alpha-D-glucosamine 1-phosphate <=> Diphosphate + UDP-N-acetyl-alpha-D-glucosamine (R00416, EC 2.7.7.23). Catalysed by bifunctional UDP-N-acetylglucosamine pyrophosphorylase / glucosamine-1-phosphate N-acetyltransferase: glmU.
Step 5: UDP-N-acetyl-alpha-D-glucosamine => UDP-N-acetyl-3-(1-carboxyvinyl)-D-glucosamine. Phosphoenolpyruvate + UDP-N-acetyl-alpha-D-glucosamine <=> UDP-N-acetyl-3-(1-carboxyvinyl)-D-glucosamine + Orthophosphate (R00660, EC 2.5.1.7). Catalysed by UDP-N-acetylglucosamine 1-carboxyvinyltransferase: murA (PC41400_02515), murA (PC41400_22795), PC41400_29405.
Step 6: UDP-N-acetyl-3-(1-carboxyvinyl)-D-glucosamine => UDP-N-acetylmuramate. UDP-N-acetylmuramate + NAD+ <=> UDP-N-acetyl-3-(1-carboxyvinyl)-D-glucosamine + NADH + H+ (R03191, EC 1.3.1.98). Catalysed by UDP-N-acetylmuramate dehydrogenase: PC41400_22800. Alternatively: UDP-N-acetylmuramate + NADP+ <=> UDP-N-acetyl-3-(1-carboxyvinyl)-D-glucosamine + NADPH + H+ (R03192, EC 1.3.1.98). Catalysed by UDP-N-acetylmuramate dehydrogenase: PC41400_22800.

dTDP-L-Rha biosynthesis, Glc-1P => dTDP-L-Rha (module M00793, complete in this genome)
Step 1: D-Glucose 1-phosphate => dTDP-glucose. dTTP + D-Glucose 1-phosphate <=> Diphosphate + dTDP-glucose (R02328, EC 2.7.7.24). Catalysed by glucose-1-phosphate thymidylyltransferase: PC41400_05065, PC41400_25135.
Step 2: dTDP-glucose => dTDP-4-oxo-6-deoxy-D-glucose. dTDP-glucose <=> dTDP-4-oxo-6-deoxy-D-glucose + H2O (R06513, EC 4.2.1.46). Catalysed by dTDP-glucose 4,6-dehydratase: rfbB (PC41400_05075), rfbB (PC41400_25130).
Step 3: dTDP-4-oxo-6-deoxy-D-glucose <=> dTDP-4-dehydro-beta-L-rhamnose (R06514, EC 5.1.3.13). Catalysed by dTDP-4-dehydrorhamnose 3,5-epimerase: rfbC (PC41400_05070).
Step 4: dTDP-4-dehydro-beta-L-rhamnose => dTDP-L-rhamnose. dTDP-L-rhamnose + NADP+ <=> dTDP-4-dehydro-beta-L-rhamnose + NADPH + H+ (R02777, EC 1.1.1.133). Catalysed by dTDP-4-dehydrorhamnose reductase: rfbD (PC41400_05080), PC41400_25090, rfbD (PC41400_25125).

UDP-Glc biosynthesis, Glc => UDP-Glc (module M00549, complete in this genome)
Step 1: alpha-D-Glucose => alpha-D-Glucose 6-phosphate. ATP + alpha-D-Glucose <=> ADP + alpha-D-Glucose 6-phosphate (R01786, EC 2.7.1.2). Catalysed by glucokinase: PC41400_03490, PC41400_10275, PC41400_28425, PC41400_28765.
Step 2: alpha-D-Glucose 6-phosphate => D-Glucose 1-phosphate. D-Glucose 1-phosphate <=> alpha-D-Glucose 6-phosphate (R00959, EC 5.4.2.2). Catalysed by phosphoglucomutase: PC41400_02565.
Step 3: D-Glucose 1-phosphate => UDP-glucose. UTP + D-Glucose 1-phosphate <=> Diphosphate + UDP-glucose (R00289, EC 2.7.7.9). Catalysed by UTP--glucose-1-phosphate uridylyltransferase: galU (PC41400_05590), galU (PC41400_08815), galU (PC41400_22175), galU (PC41400_24500).

UDP-Gal biosynthesis, Gal => UDP-Gal (module M00554, complete in this genome)
Step 1: alpha-D-Galactose => alpha-D-Galactose 1-phosphate. ATP + alpha-D-Galactose <=> ADP + alpha-D-Galactose 1-phosphate (R01092, EC 2.7.1.6). Catalysed by galactokinase: PC41400_00160.
Step 2: alpha-D-Galactose 1-phosphate => UDP-alpha-D-galactose. UDP-glucose + alpha-D-Galactose 1-phosphate <=> D-Glucose 1-phosphate + UDP-alpha-D-galactose (R00955, EC 2.7.7.12). Catalysed by UDPglucose--hexose-1-phosphate uridylyltransferase: PC41400_00150.

UDP-GlcA/GalA biosynthesis, UDP-Glc => UDP-GlcA => UDP-GalA (module M00999, complete in this genome)
Step 1: UDP-glucose => UDP-glucuronate. UDP-glucose + H2O + 2 NAD+ <=> UDP-glucuronate + 2 NADH + 2 H+ (R00286, EC 1.1.1.22). Catalysed by UDPglucose 6-dehydrogenase: PC41400_05595, PC41400_22170, PC41400_24495.
Step 2: UDP-glucuronate <=> UDP-D-galacturonate (R01385, EC 5.1.3.6). Catalysed by UDP-glucuronate 4-epimerase: PC41400_05585, PC41400_24520.

GDP-Man biosynthesis, Fru-6P => GDP-Man (module M01000, partly present)
Step 1: D-Fructose 6-phosphate <=> D-Mannose 6-phosphate. D-Mannose 6-phosphate <=> D-Fructose 6-phosphate (R00772, EC 5.3.1.8). Catalysed by mannose-6-phosphate isomerase: PC41400_05790.
Step 2: D-Mannose 6-phosphate => D-Mannose 1-phosphate. Reaction R01818. No gene is listed for this step.
Step 3: D-Mannose 1-phosphate => GDP-mannose. GTP + D-Mannose 1-phosphate <=> Diphosphate + GDP-mannose (R00885, EC 2.7.7.13). Catalysed by mannose-1-phosphate guanylyltransferase: PC41400_20070.

Further reactions
Sedoheptulose 7-phosphate <=> D-glycero-beta-D-manno-Heptose 7-phosphate (R05645, EC 5.3.1.28). Catalysed by D-sedoheptulose 7-phosphate isomerase: PC41400_06440.
D-glycero-beta-D-manno-Heptose 1-phosphate => ADP-D-glycero-beta-D-manno-heptose. ATP + D-glycero-beta-D-manno-Heptose 1-phosphate <=> Diphosphate + ADP-D-glycero-beta-D-manno-heptose (R05644, EC 2.7.7.70). Catalysed by D-glycero-beta-D-manno-heptose 1-phosphate adenylyltransferase: PC41400_06430.
UDP-N-acetyl-2-amino-2-deoxy-D-glucuronate => UDP-2-acetamido-2-deoxy-alpha-D-ribo-hex-3-uluronate. UDP-N-acetyl-2-amino-2-deoxy-D-glucuronate + NAD+ <=> UDP-2-acetamido-2-deoxy-alpha-D-ribo-hex-3-uluronate + NADH + H+ (R10140, EC 1.1.1.335). Catalysed by UDP-N-acetyl-2-amino-2-deoxyglucuronate dehydrogenase: PC41400_04320.
Sedoheptulose 7-phosphate <=> D-glycero-alpha-D-manno-Heptose 7-phosphate (R09769, EC 5.3.1.28). Catalysed by D-sedoheptulose 7-phosphate isomerase: PC41400_06440.
1,6-Anhydro-N-acetyl-beta-muramate => N-Acetylmuramic acid 6-phosphate. ATP + 1,6-Anhydro-N-acetyl-beta-muramate + H2O <=> ADP + N-Acetylmuramic acid 6-phosphate (R12755, EC 2.7.1.170). Catalysed by anhydro-N-acetylmuramic acid kinase: PC41400_12655.
dTDP-4-oxo-6-deoxy-D-glucose => dTDP-4-amino-4,6-dideoxy-D-galactose. dTDP-4-amino-4,6-dideoxy-D-galactose + 2-Oxoglutarate <=> dTDP-4-oxo-6-deoxy-D-glucose + L-Glutamate (R04438, EC 2.6.1.59). Catalysed by dTDP-4-amino-4,6-dideoxygalactose transaminase: PC41400_01315.
UDP-N-acetyl-alpha-D-glucosamine <=> UDP-N-acetyl-D-mannosamine (R00420, EC 5.1.3.14). Catalysed by UDP-N-acetylglucosamine 2-epimerase (non-hydrolysing): PC41400_02395, PC41400_25100.
UDP-glucose <=> UDP-alpha-D-galactose (R00291, EC 5.1.3.2). Catalysed by UDP-glucose 4-epimerase: galE (PC41400_00155), PC41400_05575, PC41400_25030.
D-Glucose 1-phosphate => ADP-glucose. ATP + D-Glucose 1-phosphate <=> Diphosphate + ADP-glucose (R00948, EC 2.7.7.27). Catalysed by glucose-1-phosphate adenylyltransferase: PC41400_12120, PC41400_12300, glgD (PC41400_12305).
alpha-D-Glucose 6-phosphate <=> D-Fructose 6-phosphate (R13199, EC 5.3.1.9). Catalysed by glucose-6-phosphate isomerase: PC41400_05645.
D-Fructose => D-Fructose 6-phosphate. ATP + D-Fructose <=> ADP + D-Fructose 6-phosphate (R00760, EC 2.7.1.4). Catalysed by fructokinase: PC41400_00320, PC41400_10730.

Modules complete in this genome
UDP-Glc biosynthesis, Glc => UDP-Glc (M00549)
UDP-Gal biosynthesis, Gal => UDP-Gal (M00554)
dTDP-L-Rha biosynthesis, Glc-1P => dTDP-L-Rha (M00793)
UDP-GlcNAc biosynthesis, prokaryotes, Fru-6P => UDP-GlcNAc (M00909)
UDP-MurNAc biosynthesis, Fru-6P => UDP-MurNAc (M00995)
UDP-GlcA/GalA biosynthesis, UDP-Glc => UDP-GlcA => UDP-GalA (M00999)
